Fatty acid elongation in an organism or community that the file does not name
Subsystem of AAA028A23 (celawson87/reverseEcology), a genome-scale metabolic model of an organism or community that the file does not name. It holds 18 reactions and 3 genes.
The model file names no subsystems; reactions are grouped by the subsystem or pathway that their identifiers have in BiGG, VMH, KEGG or MetaCyc, so a group may be only a fragment of its pathway.

- (S)-3-Hydroxytetradecanoyl-CoA <-> H2O + (2E)-Tetradecenoyl-CoA in the cytosol. (S)-3-Hydroxytetradecanoyl-CoA hydro-lyase (EC 4.2.1.17, 4.2.1.74), encoded by AAA028A23_CDS_792 or AAA028A23_CDS_735.
- Acetyl-CoA + Lauroyl-CoA <-> CoA + 3-Oxotetradecanoyl-CoA in the cytosol. Lauroyl-CoA:acetyl-CoA C-acyltransferase (EC 2.3.1.16), encoded by AAA028A23_CDS_793.
- NAD + (S)-3-Hydroxytetradecanoyl-CoA <-> NADH + H+ + 3-Oxotetradecanoyl-CoA in the cytosol. (S)-3-Hydroxytetradecanoyl-CoA:NAD+ oxidoreductase (EC 1.1.1.211, 1.1.1.35), encoded by unknown gene and AAA028A23_CDS_792.
- NAD + (S)-Hydroxydecanoyl-CoA <-> NADH + H+ + 3-Oxodecanoyl-CoA in the cytosol. (S)-Hydroxydecanoyl-CoA:NAD+ oxidoreductase (EC 1.1.1.211, 1.1.1.35), encoded by unknown gene and AAA028A23_CDS_792.
- Acetyl-CoA + Octanoyl-CoA <-> CoA + 3-Oxodecanoyl-CoA in the cytosol. Octanoyl-CoA:acetyl-CoA C-acyltransferase (EC 2.3.1.16), encoded by AAA028A23_CDS_793.
- (S)-Hydroxydecanoyl-CoA <-> H2O + (2E)-Decenoyl-CoA in the cytosol. (S)-Hydroxydecanoyl-CoA hydro-lyase (EC 4.2.1.17, 4.2.1.74), encoded by AAA028A23_CDS_792 or AAA028A23_CDS_735.
- (S)-3-Hydroxydodecanoyl-CoA <-> H2O + (2E)-Dodecenoyl-CoA in the cytosol. (S)-3-Hydroxydodecanoyl-CoA hydro-lyase (EC 4.2.1.17, 4.2.1.74), encoded by AAA028A23_CDS_792 or AAA028A23_CDS_735.
- Acetyl-CoA + Hexanoyl-CoA <-> CoA + 3-Oxooctanoyl-CoA in the cytosol. Hexanoyl-CoA:acetyl-CoA C-acyltransferase (EC 2.3.1.16), encoded by AAA028A23_CDS_793.
- NAD + (S)-Hydroxyoctanoyl-CoA <-> NADH + H+ + 3-Oxooctanoyl-CoA in the cytosol. (S)-Hydroxyoctanoyl-CoA:NAD+ oxidoreductase (EC 1.1.1.211, 1.1.1.35), encoded by unknown gene and AAA028A23_CDS_792.
- NAD + (S)-3-Hydroxyhexadecanoyl-CoA <-> NADH + H+ + 3-Oxopalmitoyl-CoA in the cytosol. (S)-3-Hydroxyhexadecanoyl-CoA:NAD+ oxidoreductase (EC 1.1.1.211, 1.1.1.35), encoded by unknown gene and AAA028A23_CDS_792.
- Acetyl-CoA + Myristoyl-CoA <-> CoA + 3-Oxopalmitoyl-CoA in the cytosol. myristoyl-CoA:acetylCoA C-myristoyltransferase (EC 2.3.1.155, 2.3.1.16), encoded by AAA028A23_CDS_793.
- NAD + (S)-3-Hydroxydodecanoyl-CoA <-> NADH + H+ + 3-Oxododecanoyl-CoA in the cytosol. (S)-3-Hydroxydodecanoyl-CoA:NAD+ oxidoreductase (EC 1.1.1.211, 1.1.1.35), encoded by unknown gene and AAA028A23_CDS_792.
- Acetyl-CoA + Decanoyl-CoA <-> CoA + 3-Oxododecanoyl-CoA in the cytosol. Decanoyl-CoA:acetyl-CoA C-acyltransferase (EC 2.3.1.16), encoded by AAA028A23_CDS_793.
- (S)-Hydroxyhexanoyl-CoA <-> H2O + (2E)-Hexenoyl-CoA in the cytosol. (S)-Hydroxyhexanoyl-CoA hydro-lyase (EC 4.2.1.-, 4.2.1.17, 4.2.1.74), encoded by AAA028A23_CDS_792 or AAA028A23_CDS_735.
- Acetyl-CoA + Butyryl-CoA <-> CoA + 3-Oxohexanoyl-CoA in the cytosol. Acetyl-CoA:acetyl-CoA C-acetyltransferase (EC 2.3.1.16, 2.3.1.9), encoded by AAA028A23_CDS_793.
- NAD + (S)-Hydroxyhexanoyl-CoA <-> NADH + H+ + 3-Oxohexanoyl-CoA in the cytosol. (S)-Hydroxyhexanoyl-CoA:NAD+ oxidoreductase (EC 1.1.1.211, 1.1.1.35), encoded by unknown gene and AAA028A23_CDS_792.
- (S)-3-Hydroxyhexadecanoyl-CoA <-> H2O + (2E)-Hexadecenoyl-CoA in the cytosol. (S)-3-Hydroxyhexadecanoyl-CoA hydro-lyase (EC 4.2.1.17, 4.2.1.74), encoded by AAA028A23_CDS_792 or AAA028A23_CDS_735.
- (S)-Hydroxyoctanoyl-CoA <-> H2O + (2E)-Octenoyl-CoA in the cytosol. (S)-Hydroxyoctanoyl-CoA hydro-lyase (EC 4.2.1.17, 4.2.1.74), encoded by AAA028A23_CDS_792 or AAA028A23_CDS_735.